Arginine and proline metabolism in Bifidobacterium breve UCC2003 (NCIMB8807)
Subsystem of AGORA 1.03 Bifidobacterium breve UCC2003 (NCIMB8807), a genome-scale metabolic model of Bifidobacterium breve UCC2003 (NCIMB8807). It holds 12 reactions and 15 genes.

reaction | equation | compartment | EC | gene rule | PMID
5DOAN: 5-deoxyadenosine nuclosidase | 5-Deoxyadenosine + H2O → 5-deoxyribose + Adenine | cytosol | - | - | -
ACOCT: N-acetylornithine carbamoyltransferase | N(2)-acetyl-L-ornithine + Carbamoyl phosphate → N-Acetyl-L-citrulline + phosphate | cytosol | - | 326426.7.peg.759 | -
ACOTA: acetylornithine transaminase | N(2)-acetyl-L-ornithine + 2-Oxoglutarate ⇌ 2-acetamido-5-oxopentanoate + L-glutamate(1-) | cytosol | 2.6.1.11 | 326426.7.peg.758 | -
GLU5K: glutamate 5-kinase | ATP + L-glutamate(1-) → ADP + L-Glutamate 5-phosphate | cytosol | 2.7.2.11 | 326426.7.peg.1876 | -
G5SDr: Glutamate-5-semialdehyde dehydrogenase, reversible | L-Glutamate 5-phosphate + H+ + NADPH ⇌ L-Glutamate 5-semialdehyde + NADP+ + phosphate | cytosol | - | 326426.7.peg.795 | -
ORNTAC: ornithine transacetylase | N(2)-acetyl-L-ornithine + L-glutamate(1-) ⇌ N-acetyl-L-glutamate(2-) + Ornithine | cytosol | 2.3.1.35 | 326426.7.peg.746 or 326426.7.peg.756 | -
ACGK: acetylglutamate kinase | N-acetyl-L-glutamate(2-) + ATP → N-acetyl-L-gamma-glutamyl phosphate(3-) + ADP | cytosol | 2.7.2.8 | 326426.7.peg.757 | -
ADMDCr: Adenosylmethionine decarboxylase | S-Adenosyl-L-methionine + H+ ⇌ S-Adenosylmethioninamine + CO2 | cytosol | - | - | -
EHGLAT: L-Erythro-4-Hydroxyglutamate:2-Oxoglutarate Aminotransferase | 2-Oxoglutarate + erythro-4-hydroxy-L-glutamate(1-) → 4-hydroxy-2-oxoglutarate(2-) + L-glutamate(1-) | cytosol | 2.6.1.23 | 326426.7.peg.610 or 326426.7.peg.1091 or 326426.7.peg.1874 or 326426.7.peg.1579 or 326426.7.peg.1454 or 326426.7.peg.1078 | -
MTAN: methylthioadenosine nucleosidase | 5-Methylthioadenosine + H2O → 5-Methylthio-D-ribose + Adenine | cytosol | 3.2.2.16, 3.2.2.9 | 326426.7.peg.1825 and 326426.7.peg.1825 | -
P5CRyr: L-ProlineNADP+ 5-oxidoreductase | NADP+ + L-proline ⇌ 1-Pyrroline-5-carboxylate + 2 H+ + NADPH | cytosol | - | 326426.7.peg.898 | -
PRO1x: L-ProlineNAD+ 5-Oxidoreductase | NAD+ + L-proline → 1-Pyrroline-5-carboxylate + 2 H+ + NADH | cytosol | 1.5.1.2, 1.5.99.8 | 326426.7.peg.898 | -